Cardiolipin Biosynthesis CL(i-14:0/i-16:0/17:0/i-21:0) (PW603349)

Organism: Bos taurus
Category: Metabolic
Propagated by homology from PW463465

Reactions among these elements
1. Dihydroxyacetone phosphate + NADH => Glycerol 3-phosphate + NAD; enzyme: Glycerol-3-phosphate dehydrogenase [NAD(+)], cytoplasmic (GPD1)
2. Isotetradecanoyl-CoA + Glycerol 3-phosphate => Coenzyme A + LysoPA(i-14:0/0:0); enzyme: Glycerol-3-phosphate acyltransferase
3. LysoPA(i-14:0/0:0) + Isohexadecanoyl-CoA => PA(i-14:0/i-16:0) + Coenzyme A; enzyme: 1-Acyl-sn-glycerol-3-phosphate acyltransferase epsilon
4. Cytidine triphosphate + PA(i-14:0/i-16:0) => Pyrophosphate + CDP-DG(i-14:0/i-16:0); enzyme: Phosphatidate cytidylyltransferase 2
5. CDP-DG(i-14:0/i-16:0) + Glycerol 3-phosphate => PGP(i-14:0/i-16:0) + Cytidine monophosphate; enzyme: CDP-diacylglycerol--glycerol-3-phosphate 3-phosphatidyltransferase, mitochondrial

Proteins
Glycerol-3-phosphate dehydrogenase [NAD(+)], cytoplasmic (GPD1, Q5EA88); Glycerol-3-phosphate dehydrogenase [NAD(+)], cytoplasmic (GPD1, Q2HJE6); Phosphatidate cytidylyltransferase 2 (CDS2, A0JNC1); CDP-diacylglycerol--glycerol-3-phosphate 3-phosphatidyltransferase, mitochondrial (PGS1, Q2KJ28); Glycerol-3-phosphate acyltransferase; 1-Acyl-sn-glycerol-3-phosphate acyltransferase epsilon; Phosphatidylglycerophosphatase and protein-tyrosine phosphatase 1; Cardiolipin synthase

Genes in the diagram
GPAM, AGPAT4, PTPMT1, CRLS1

Metabolites
CDP-DG(i-14:0/i-16:0); Coenzyme A; Cytidine monophosphate; Cytidine triphosphate; Dihydroxyacetone phosphate; Glycerol 3-phosphate; Hydrogen Ion; Isohexadecanoyl-CoA; Isotetradecanoyl-CoA; LysoPA(i-14:0/0:0); NAD; NADH; PA(i-14:0/i-16:0); PG(16:0/16:0); PGP(i-14:0/i-16:0); Phosphate; Pyrophosphate; Water

Description
Cardiolipin (CL) is an important component of the inner mitochondrial membrane where it constitutes about 20% of the total lipid composition. It is essential for the optimal function of numerous enzymes that are involved in mitochondrial energy metabolism (Wikipedia). Cardiolipin biosynthesis occurs mainly in the mitochondria, but there also exists an alternative synthesis route for CDP-diacylglycerol that takes place in the endoplasmic reticulum. This second route may supplement this pathway. All membrane-localized enzymes are coloured dark green in the image. First, dihydroxyacetone phosphate (or glycerone phosphate) from glycolysis is used by the cytosolic enzyme glycerol-3-phosphate dehydrogenase [NAD(+)] to synthesize sn-glycerol 3-phosphate. Second, the mitochondrial outer membrane enzyme glycerol-3-phosphate acyltransferase esterifies an acyl-group to the sn-1 position of sn-glycerol 3-phosphate to form 1-acyl-sn-glycerol 3-phosphate (lysophosphatidic acid or LPA). Third, the enzyme 1-acyl-sn-glycerol-3-phosphate acyltransferase converts LPA into phosphatidic acid (PA or 1,2-diacyl-sn-glycerol 3-phosphate) by esterifying an acyl-group to the sn-2 position of the glycerol backbone. PA is then transferred to the inner mitochondrial membrane to continue cardiolipin synthesis. Fourth, magnesium-dependent phosphatidate cytidylyltransferase catalyzes the conversion of PA into CDP-diacylglycerol. Fifth, CDP-diacylglycerol--glycerol-3-phosphate 3-phosphatidyltransferase synthesizes phosphatidylglycerophosphate (PGP). Sixth, phosphatidylglycerophosphatase and protein-tyrosine phosphatase dephosphorylates PGP to form phosphatidylglycerol (PG). Last, cardiolipin synthase catalyzes the synthesis of cardiolipin by transferring a phosphatidyl group from a second CDP-diacylglycerol to PG. It requires a divalent metal cation cofactor.